modelSCE_HSA (edkerk/pcSecYeastSpecies): Reactions with no subsystem (part 16 of 132)
Organism: Saccharomyces cerevisiae S288C
21267 reactions and 874 genes.

2862. MIPC synthase (r_0750_2)
   GDP-alpha-D-mannose + inositol-P-ceramide B' (C26) → GDP + mannosylinositol phosphorylceramide B' (C26)  (Golgi)
   Genes: CSG2 [YBR036C] and SUR1 [YPL057C]

2863. MIPC synthase (r_0751_1)
   GDP-alpha-D-mannose + inositol-P-ceramide B (C24) → GDP + mannosylinositol phosphorylceramide B (C24)  (Golgi)
   Genes: CSG2 [YBR036C] and CSH1 [YBR161W]

2864. MIPC synthase (r_0751_2)
   GDP-alpha-D-mannose + inositol-P-ceramide B (C24) → GDP + mannosylinositol phosphorylceramide B (C24)  (Golgi)
   Genes: CSG2 [YBR036C] and SUR1 [YPL057C]

2865. MIPC synthase (r_0752_1)
   GDP-alpha-D-mannose + inositol-P-ceramide B (C26) → GDP + mannosylinositol phosphorylceramide B (C26)  (Golgi)
   Genes: CSG2 [YBR036C] and CSH1 [YBR161W]

2866. MIPC synthase (r_0752_2)
   GDP-alpha-D-mannose + inositol-P-ceramide B (C26) → GDP + mannosylinositol phosphorylceramide B (C26)  (Golgi)
   Genes: CSG2 [YBR036C] and SUR1 [YPL057C]

2867. MIPC synthase (r_0753_1)
   GDP-alpha-D-mannose + inositol-P-ceramide C (C24) → GDP + mannosylinositol phosphorylceramide C (C24)  (Golgi)
   Genes: CSG2 [YBR036C] and CSH1 [YBR161W]

2868. MIPC synthase (r_0753_2)
   GDP-alpha-D-mannose + inositol-P-ceramide C (C24) → GDP + mannosylinositol phosphorylceramide C (C24)  (Golgi)
   Genes: CSG2 [YBR036C] and SUR1 [YPL057C]

2869. MIPC synthase (r_0754_1)
   GDP-alpha-D-mannose + inositol-P-ceramide C (C26) → GDP + mannosylinositol phosphorylceramide C (C26)  (Golgi)
   Genes: CSG2 [YBR036C] and CSH1 [YBR161W]

2870. MIPC synthase (r_0754_2)
   GDP-alpha-D-mannose + inositol-P-ceramide C (C26) → GDP + mannosylinositol phosphorylceramide C (C26)  (Golgi)
   Genes: CSG2 [YBR036C] and SUR1 [YPL057C]

2871. MIPC synthase (r_0755_1)
   GDP-alpha-D-mannose + inositol-P-ceramide D (C24) → GDP + mannosylinositol phosphorylceramide D (C24)  (Golgi)
   Genes: CSG2 [YBR036C] and CSH1 [YBR161W]

2872. MIPC synthase (r_0755_2)
   GDP-alpha-D-mannose + inositol-P-ceramide D (C24) → GDP + mannosylinositol phosphorylceramide D (C24)  (Golgi)
   Genes: CSG2 [YBR036C] and SUR1 [YPL057C]

2873. MIPC synthase (r_0756_1)
   GDP-alpha-D-mannose + inositol-P-ceramide D (C26) → GDP + mannosylinositol phosphorylceramide D (C26)  (Golgi)
   Genes: CSG2 [YBR036C] and CSH1 [YBR161W]

2874. MIPC synthase (r_0756_2)
   GDP-alpha-D-mannose + inositol-P-ceramide D (C26) → GDP + mannosylinositol phosphorylceramide D (C26)  (Golgi)
   Genes: CSG2 [YBR036C] and SUR1 [YPL057C]

2875. NAD diphosphatase (r_0764)
   NAD + H2O → 2 H+ + AMP + NMN  (peroxisome)
   Genes: NPY1 [YGL067W]

2876. NAD kinase (r_0765_1)
   NAD + ATP → H+ + NADP(+) + ADP  (cytoplasm)
   Genes: YEF1 [YEL041W]

2877. NAD kinase (r_0765_2)
   NAD + ATP → H+ + NADP(+) + ADP  (cytoplasm)
   Genes: UTR1 [YJR049C]

2878. NAD kinase (r_0766_1)
   NAD + ATP → H+ + NADP(+) + ADP  (mitochondrion)
   Genes: YEF1 [YEL041W]

2879. NAD kinase (r_0766_2)
   NAD + ATP → H+ + NADP(+) + ADP  (mitochondrion)
   Genes: UTR1 [YJR049C]

2880. NAD kinase (r_0766_3)
   NAD + ATP → H+ + NADP(+) + ADP  (mitochondrion)
   Genes: POS5 [YPL188W]

2881. NAD nucleosidase nuclear (r_0767_1)
   H2O + NAD → H+ + ADP-ribose + nicotinamide  (nucleus)
   Genes: SIR2 [YDL042C]

2882. NAD nucleosidase nuclear (r_0767_2)
   H2O + NAD → H+ + ADP-ribose + nicotinamide  (nucleus)
   Genes: HST4 [YDR191W]

2883. NAD nucleosidase nuclear (r_0767_3)
   H2O + NAD → H+ + ADP-ribose + nicotinamide  (nucleus)
   Genes: HST1 [YOL068C]

2884. NAD nucleosidase nuclear (r_0767_4)
   H2O + NAD → H+ + ADP-ribose + nicotinamide  (nucleus)
   Genes: HST3 [YOR025W]

2885. NAD nucleosidase nuclear (r_0767_5)
   H2O + NAD → H+ + ADP-ribose + nicotinamide  (nucleus)
   Genes: HST2 [YPL015C]

2886. NADH kinase (r_0771_1)
   NADH + ATP → H+ + NADPH + ADP  (cytoplasm)
   Genes: YEF1 [YEL041W]

2887. NADH kinase (r_0771_2)
   NADH + ATP → H+ + NADPH + ADP  (cytoplasm)
   Genes: UTR1 [YJR049C]

2888. NADH kinase mitochondrial (r_0772_1)
   NADH + ATP → H+ + NADPH + ADP  (mitochondrion)
   Genes: YEF1 [YEL041W]

2889. NADH kinase mitochondrial (r_0772_2)
   NADH + ATP → H+ + NADPH + ADP  (mitochondrion)
   Genes: UTR1 [YJR049C]

2890. NADH kinase mitochondrial (r_0772_3)
   NADH + ATP → H+ + NADPH + ADP  (mitochondrion)
   Genes: POS5 [YPL188W]

2891. NADH:ubiquinone oxidoreductase (r_0773)
   H+ + NADH + ubiquinone-6 → NAD + ubiquinol-6  (mitochondrion)
   Genes: NDI1 [YML120C]

2892. NAPRtase (r_0775)
   H+ + nicotinate + PRPP → diphosphate + nicotinic acid D-ribonucleotide  (mitochondrion)
   Genes: NPT1 [YOR209C]

2893. nicotinamide-nucleotide adenylyltransferase (r_0784_1)
   ATP + H+ + NMN → diphosphate + NAD  (nucleus)
   Genes: NMA2 [YGR010W]

2894. nicotinamide-nucleotide adenylyltransferase (r_0784_2)
   ATP + H+ + NMN → diphosphate + NAD  (nucleus)
   Genes: NMA1 [YLR328W]

2895. nicotinate-nucleotide diphosphorylase (carboxylating) (r_0787)
   2 H+ + PRPP + quinolinate → CO2 + diphosphate + nicotinic acid D-ribonucleotide  (mitochondrion)
   Genes: BNA6 [YFR047C]

2896. nucleoside diphosphatase (r_0788)
   H2O + ADP → H+ + phosphate + AMP  (cytoplasm)
   Genes: YND1 [YER005W]

2897. nucleoside diphosphatase (r_0789)
   H2O + GDP → H+ + phosphate + GMP  (cytoplasm)
   Genes: YND1 [YER005W]

2898. nucleoside diphosphatase (r_0790)
   UDP + H2O → H+ + phosphate + UMP  (cytoplasm)
   Genes: YND1 [YER005W]

2899. nucleoside diphosphatase (r_0791)
   H2O + UDP → H+ + phosphate + UMP  (Golgi)
   Genes: GDA1 [YEL042W]

2900. nucleoside diphosphate kinase (r_0800)
   ATP + GDP → ADP + GTP  (cytoplasm)
   Genes: YNK1 [YKL067W]

2901. nucleoside triphosphatase (r_0804_1)
   H2O + GTP → H+ + phosphate + GDP  (cytoplasm)
   Genes: FUN12 [YAL035W]

2902. nucleoside triphosphatase (r_0804_2)
   H2O + GTP → H+ + phosphate + GDP  (cytoplasm)
   Genes: DNM1 [YLL001W]

2903. nucleoside triphosphatase (r_0804_3)
   H2O + GTP → H+ + phosphate + GDP  (cytoplasm)
   Genes: YND1 [YER005W]

2904. nucleoside-diphosphatase (GDP), Golgi (r_0810)
   GDP + H2O → H+ + phosphate + GMP  (Golgi)
   Genes: GDA1 [YEL042W]

2905. nucleoside-diphosphate kinase (ATP:UDP) (r_0811)
   UDP + ATP → ADP + UTP  (cytoplasm)
   Genes: YNK1 [YKL067W]

2906. phenylalanyl-tRNA synthetase (r_0853)
   ATP + L-phenylalanine + tRNA(Phe) → AMP + diphosphate + Phe-tRNA(Phe)  (mitochondrion)
   Genes: MSF1 [YPR047W]

2907. porphobilinogen synthase (r_0935)
   2 5-aminolevulinate → H+ + 2 H2O + porphobilinogen  (cytoplasm)
   Genes: HEM2 [YGL040C]

2908. hydroxymethylbilane synthase (r_0557)
   H2O + 4 porphobilinogen → 4 ammonium + preuroporphyrinogen  (cytoplasm)
   Genes: HEM3 [YDL205C]

2909. uroporphyrinogen-III synthase (r_1083)
   preuroporphyrinogen → H2O + uroporphyrinogen III  (cytoplasm)
   Genes: HEM4 [YOR278W]

2910. uroporphyrinogen decarboxylase (uroporphyrinogen III) (r_1081)
   4 H+ + uroporphyrinogen III → 4 CO2 + coproporphyrinogen III  (cytoplasm)
   Genes: HEM12 [YDR047W]

2911. coproporphyrinogen oxidase (O2 required) (r_0304)
   2 H+ + oxygen + coproporphyrinogen III → 2 H2O + 2 CO2 + protoporphyrinogen  (cytoplasm)
   Genes: HEM13 [YDR044W]

2912. proline oxidase (NAD) (r_0940)
   FAD + L-proline → 1-pyrroline-5-carboxylate + FADH2  (mitochondrion)
   Genes: PUT1 [YLR142W]

2913. protoporphyrinogen oxidase (r_0942)
   3 oxygen + 2 protoporphyrinogen → 6 H2O + 2 protoporphyrin  (mitochondrion)
   Genes: HEM14 [YER014W]

2914. ferrochelatase (r_0436)
   iron(2+) + protoporphyrin → 2 H+ + ferroheme b  (mitochondrion)
   Genes: HEM15 [YOR176W]

2915. Heme O synthase (r_0531)
   H2O + ferroheme b + farnesyl diphosphate → diphosphate + heme o  (mitochondrion)
   Genes: COX10 [YPL172C]

2916. heme O monooxygenase (r_0530_1)
   NADH + oxygen + heme o → H2O + NAD + heme a  (mitochondrion)
   Genes: COX15 [YER141W]

2917. heme O monooxygenase (r_0530_2)
   NADH + oxygen + heme o → H2O + NAD + heme a  (mitochondrion)
   Genes: ARH1 [YDR376W] and YAH1 [YPL252C]

2918. Cytochrome c apocytochrome-c-lyase (r_4152_1_rvs)
   ferroheme b + Apocytochrome c → Cytochrome c  (mitochondrion)
   Genes: CYC3 [YAL039C]

2919. Cytochrome c apocytochrome-c-lyase (r_4152_1_fwd)
   Cytochrome c → ferroheme b + Apocytochrome c  (mitochondrion)
   Genes: CYC3 [YAL039C]

2920. Cytochrome c apocytochrome-c-lyase (r_4152_2_rvs)
   ferroheme b + Apocytochrome c → Cytochrome c  (mitochondrion)
   Genes: CYT2 [YKL087C]

2921. Cytochrome c apocytochrome-c-lyase (r_4152_2_fwd)
   Cytochrome c → ferroheme b + Apocytochrome c  (mitochondrion)
   Genes: CYT2 [YKL087C]

2922. purine-nucleoside phosphorylase (r_0943)
   phosphate + nicotinamide ribose → H+ + nicotinamide + alpha-D-ribose 1-phosphate(2-)  (cytoplasm)
   Genes: URH1 [YDR400W] and MEU1 [YLR017W] and PNP1 [YLR209C]

2923. riboflavin kinase (r_0966)
   ATP + riboflavin → H+ + ADP + FMN  (mitochondrion)
   Genes: FMN1 [YDR236C]

2924. FMN adenylyltransferase (r_1790)
   H+ + ATP + FMN → diphosphate + FAD  (mitochondrion)
   Genes: FAD1 [YDL045C]

2925. ribonucleotide reductase (r_0975_1)
   ADP + TRX1 → H2O + dADP + TRX1 disulphide  (nucleus)
   Genes: RNR1 [YER070W]

2926. ribonucleotide reductase (r_0975_2)
   ADP + TRX1 → H2O + dADP + TRX1 disulphide  (nucleus)
   Genes: RNR4 [YGR180C]

2927. ribonucleotide reductase (r_0975_3)
   ADP + TRX1 → H2O + dADP + TRX1 disulphide  (nucleus)
   Genes: RNR3 [YIL066C]

2928. ribonucleotide reductase (r_0975_4)
   ADP + TRX1 → H2O + dADP + TRX1 disulphide  (nucleus)
   Genes: RNR2 [YJL026W]

2929. ribonucleotide reductase (r_0977_1)
   TRX1 + CDP → H2O + TRX1 disulphide + dCDP  (nucleus)
   Genes: RNR1 [YER070W]

2930. ribonucleotide reductase (r_0977_2)
   TRX1 + CDP → H2O + TRX1 disulphide + dCDP  (nucleus)
   Genes: RNR4 [YGR180C]

2931. ribonucleotide reductase (r_0977_3)
   TRX1 + CDP → H2O + TRX1 disulphide + dCDP  (nucleus)
   Genes: RNR3 [YIL066C]

2932. ribonucleotide reductase (r_0977_4)
   TRX1 + CDP → H2O + TRX1 disulphide + dCDP  (nucleus)
   Genes: RNR2 [YJL026W]

2933. ribonucleotide reductase (r_0979_1)
   TRX1 + GDP → H2O + TRX1 disulphide + dGDP  (nucleus)
   Genes: RNR1 [YER070W]

2934. ribonucleotide reductase (r_0979_2)
   TRX1 + GDP → H2O + TRX1 disulphide + dGDP  (nucleus)
   Genes: RNR4 [YGR180C]

2935. ribonucleotide reductase (r_0979_3)
   TRX1 + GDP → H2O + TRX1 disulphide + dGDP  (nucleus)
   Genes: RNR3 [YIL066C]

2936. ribonucleotide reductase (r_0979_4)
   TRX1 + GDP → H2O + TRX1 disulphide + dGDP  (nucleus)
   Genes: RNR2 [YJL026W]

2937. ribosylnicotinamide kinase (r_0983)
   ATP + nicotinamide ribose → H+ + ADP + NMN  (cytoplasm)
   Genes: NRK1 [YNL129W]

2938. nicotinamide-nucleotide adenylyltransferase (r_0783_1)
   H+ + ATP + NMN → NAD + diphosphate  (cytoplasm)
   Genes: POF1 [YCL047C]

2939. nicotinamide-nucleotide adenylyltransferase (r_0783_2)
   H+ + ATP + NMN → NAD + diphosphate  (cytoplasm)
   Genes: NMA1 [YLR328W]

2940. squalene epoxidase (NAD) (r_1010)
   H+ + oxygen + NADH + squalene → H2O + (S)-2,3-epoxysqualene + NAD  (endoplasmic reticulum)
   Genes: ERG1 [YGR175C]

2941. squalene epoxidase (NADP) (r_1011)
   H+ + NADPH + oxygen + squalene → NADP(+) + H2O + (S)-2,3-epoxysqualene  (endoplasmic reticulum)
   Genes: ERG1 [YGR175C]

2942. sucrose hydrolyzing enxyme (r_1024)
   H2O + sucrose → D-glucose + D-fructose  (extracellular)
   Genes: SUC2 [YIL162W]

2943. thiamin diphosphatase (r_1032)
   2 H2O + TDP → 2 phosphate + H+ + thiamine  (extracellular)
   Genes: PHO3 [YBR092C]

2944. thiamin phosphatase (r_1033)
   H2O + TMP → phosphate + thiamine  (extracellular)
   Genes: PHO3 [YBR092C]

2945. thioredoxin (r_1037_1)
   TRX1 + hydrogen peroxide → 2 H2O + TRX1 disulphide  (nucleus)
   Genes: TRX2 [YGR209C] and DOT5 [YIL010W]

2946. thioredoxin (r_1037_2)
   TRX1 + hydrogen peroxide → 2 H2O + TRX1 disulphide  (nucleus)
   Genes: DOT5 [YIL010W] and TRX1 [YLR043C]

2947. threonyl-tRNA synthetase (r_1043)
   ATP + L-threonine + tRNA(Thr) → AMP + diphosphate + Thr-tRNA(Thr)  (mitochondrion)
   Genes: MST1 [YKL194C]

2948. trans-pentaprenyltranstransferase (r_1047)
   isopentenyl diphosphate + pentaprenyl diphosphate → diphosphate + hexaprenyl diphosphate  (mitochondrion)
   Genes: COQ1 [YBR003W]

2949. tryptophanyl-tRNA synthetase (r_1058)
   ATP + L-tryptophan + tRNA(Trp) → AMP + diphosphate + Trp-tRNA(Trp)  (mitochondrion)
   Genes: MSW1 [YDR268W]

2950. tyrosyl-tRNA synthetase (r_1067)
   ATP + L-tyrosine + tRNA(Tyr) → AMP + diphosphate + Tyr-tRNA(Tyr)  (mitochondrion)
   Genes: MSY1 [YPL097W]

2951. UMP kinase (r_1073)
   ATP + UMP → ADP + UDP  (nucleus)
   Genes: URA6 [YKL024C]

2952. uridylate kinase (dUMP) (r_1080)
   ATP + dUMP → ADP + dUDP  (nucleus)
   Genes: URA6 [YKL024C]

2953. xylose reductase (r_1093)
   H+ + NADPH + D-xylose → NADP(+) + xylitol  (cytoplasm)
   Genes: GRE3 [YHR104W]

2954. 5'-nucleotidase (AMP) (r_1613)
   H2O + AMP → phosphate + adenosine  (cytoplasm)

2955. 5-formyltetrahydrofolate:10-formyltetrahydrofolate isomerase (r_1624)
   H2O + ATP + 5-formyltetrahydrofolic acid → H+ + phosphate + ADP + 10-formyl-THF  (cytoplasm)
   Genes: FAU1 [YER183C]

2956. bicarbonate formation (r_1664)
   H2O + CO2 ⇌ H+ + bicarbonate  (mitochondrion)

2957. threonylcarbamoyladenylate synthase in mitochondrion (r_4662)
   ATP + bicarbonate + L-threonine → H2O + diphosphate + TC-AMP  (mitochondrion)

2958. bicarbonate formation (r_1665)
   H2O + CO2 ⇌ H+ + bicarbonate  (nucleus)

2959. bicarbonate formation (r_1667_fwd)
   H2O + CO2 → H+ + bicarbonate  (cytoplasm)
   Genes: NCE103 [YNL036W]

2960. bicarbonate formation (r_1667_rvs)
   H+ + bicarbonate → H2O + CO2  (cytoplasm)
   Genes: NCE103 [YNL036W]

2961. bicarbonate formation (r_1668)
   H2O + CO2 ⇌ H+ + bicarbonate  (extracellular)

2962. CMP nucleosidase (r_1690)
   H2O + CMP → cytosine + ribose-5-phosphate  (cytoplasm)

2963. cytosine deaminase (r_0318)
   H+ + H2O + cytosine → ammonium + uracil  (cytoplasm)
   Genes: FCY1 [YPR062W]

2964. cytidylate kinase (CMP) (r_1703)
   CMP + ATP → ADP + CDP  (cytoplasm)

2965. ATP deamination (r_1722)
   H+ + H2O + ATP → ammonium + ITP  (cytoplasm)

2966. nucleoside triphosphatase (r_0807)
   H2O + ITP → H+ + phosphate + IDP  (cytoplasm)
   Genes: YND1 [YER005W]

2967. nucleoside diphosphatase (r_0793)
   H2O + IDP → H+ + phosphate + IMP  (cytoplasm)
   Genes: YND1 [YER005W]

2968. nucleoside diphosphate kinase (r_0801)
   ATP + IDP → ADP + ITP  (cytoplasm)
   Genes: YNK1 [YKL067W]

2969. ADP deamination (r_1724)
   H+ + H2O + ADP → ammonium + IDP  (cytoplasm)

2970. PS decarboxylase (1-16:0, 2-16:1), mitochondrial membrane (r_2464)
   H+ + phosphatidyl-L-serine (1-16:0, 2-16:1) → CO2 + phosphatidylethanolamine (1-16:0, 2-16:1)  (mitochondrial membrane)
   Genes: PSD1 [YNL169C]

2971. PS decarboxylase (1-16:1, 2-16:1), mitochondrial membrane (r_2465)
   H+ + phosphatidyl-L-serine (1-16:1, 2-16:1) → CO2 + phosphatidylethanolamine (1-16:1, 2-16:1)  (mitochondrial membrane)
   Genes: PSD1 [YNL169C]

2972. PS decarboxylase (1-18:0, 2-16:1), mitochondrial membrane (r_2466)
   H+ + phosphatidyl-L-serine (1-18:0, 2-16:1) → CO2 + phosphatidylethanolamine (1-18:0, 2-16:1)  (mitochondrial membrane)
   Genes: PSD1 [YNL169C]

2973. PS decarboxylase (1-18:1, 2-16:1), mitochondrial membrane (r_2467)
   H+ + phosphatidyl-L-serine (1-18:1, 2-16:1) → CO2 + phosphatidylethanolamine (1-18:1, 2-16:1)  (mitochondrial membrane)
   Genes: PSD1 [YNL169C]

2974. PS decarboxylase (1-16:0, 2-18:1), mitochondrial membrane (r_2468)
   H+ + phosphatidyl-L-serine (1-16:0, 2-18:1) → CO2 + phosphatidylethanolamine (1-16:0, 2-18:1)  (mitochondrial membrane)
   Genes: PSD1 [YNL169C]

2975. PS decarboxylase (1-16:1, 2-18:1), mitochondrial membrane (r_2469)
   H+ + phosphatidyl-L-serine (1-16:1, 2-18:1) → CO2 + phosphatidylethanolamine (1-16:1, 2-18:1)  (mitochondrial membrane)
   Genes: PSD1 [YNL169C]

2976. PS decarboxylase (1-18:0, 2-18:1), mitochondrial membrane (r_2470)
   H+ + phosphatidyl-L-serine (1-18:0, 2-18:1) → CO2 + phosphatidylethanolamine (1-18:0, 2-18:1)  (mitochondrial membrane)
   Genes: PSD1 [YNL169C]

2977. PS decarboxylase (1-18:1, 2-18:1), mitochondrial membrane (r_2471)
   H+ + phosphatidyl-L-serine (1-18:1, 2-18:1) → CO2 + phosphatidylethanolamine (1-18:1, 2-18:1)  (mitochondrial membrane)
   Genes: PSD1 [YNL169C]

2978. PS decarboxylase (1-16:0, 2-16:1), Golgi membrane (r_2472)
   phosphatidyl-L-serine (1-16:0, 2-16:1) + H+ → CO2 + phosphatidylethanolamine (1-16:0, 2-16:1)  (Golgi membrane)
   Genes: PSD2 [YGR170W]

2979. PS decarboxylase (1-16:1, 2-16:1), Golgi membrane (r_2473)
   H+ + phosphatidyl-L-serine (1-16:1, 2-16:1) → CO2 + phosphatidylethanolamine (1-16:1, 2-16:1)  (Golgi membrane)
   Genes: PSD2 [YGR170W]

2980. PS decarboxylase (1-18:0, 2-16:1), Golgi membrane (r_2474)
   H+ + phosphatidyl-L-serine (1-18:0, 2-16:1) → CO2 + phosphatidylethanolamine (1-18:0, 2-16:1)  (Golgi membrane)
   Genes: PSD2 [YGR170W]

2981. PS decarboxylase (1-18:1, 2-16:1), Golgi membrane (r_2475)
   H+ + phosphatidyl-L-serine (1-18:1, 2-16:1) → CO2 + phosphatidylethanolamine (1-18:1, 2-16:1)  (Golgi membrane)
   Genes: PSD2 [YGR170W]

2982. PS decarboxylase (1-16:0, 2-18:1), Golgi membrane (r_2476)
   H+ + phosphatidyl-L-serine (1-16:0, 2-18:1) → CO2 + phosphatidylethanolamine (1-16:0, 2-18:1)  (Golgi membrane)
   Genes: PSD2 [YGR170W]

2983. PS decarboxylase (1-16:1, 2-18:1), Golgi membrane (r_2477)
   H+ + phosphatidyl-L-serine (1-16:1, 2-18:1) → CO2 + phosphatidylethanolamine (1-16:1, 2-18:1)  (Golgi membrane)
   Genes: PSD2 [YGR170W]

2984. PS decarboxylase (1-18:0, 2-18:1), Golgi membrane (r_2478)
   H+ + phosphatidyl-L-serine (1-18:0, 2-18:1) → CO2 + phosphatidylethanolamine (1-18:0, 2-18:1)  (Golgi membrane)
   Genes: PSD2 [YGR170W]

2985. PS decarboxylase (1-18:1, 2-18:1), Golgi membrane (r_2479)
   H+ + phosphatidyl-L-serine (1-18:1, 2-18:1) → CO2 + phosphatidylethanolamine (1-18:1, 2-18:1)  (Golgi membrane)
   Genes: PSD2 [YGR170W]

2986. PS decarboxylase (1-16:0, 2-16:1), vacuolar membrane (r_2480)
   phosphatidyl-L-serine (1-16:0, 2-16:1) + H+ → CO2 + phosphatidylethanolamine (1-16:0, 2-16:1)  (vacuolar membrane)
   Genes: PSD2 [YGR170W]

2987. PS decarboxylase (1-16:1, 2-16:1), vacuolar membrane (r_2481)
   H+ + phosphatidyl-L-serine (1-16:1, 2-16:1) → CO2 + phosphatidylethanolamine (1-16:1, 2-16:1)  (vacuolar membrane)
   Genes: PSD2 [YGR170W]

2988. PS decarboxylase (1-18:0, 2-16:1), vacuolar membrane (r_2482)
   H+ + phosphatidyl-L-serine (1-18:0, 2-16:1) → CO2 + phosphatidylethanolamine (1-18:0, 2-16:1)  (vacuolar membrane)
   Genes: PSD2 [YGR170W]

2989. PS decarboxylase (1-18:1, 2-16:1), vacuolar membrane (r_2483)
   H+ + phosphatidyl-L-serine (1-18:1, 2-16:1) → CO2 + phosphatidylethanolamine (1-18:1, 2-16:1)  (vacuolar membrane)
   Genes: PSD2 [YGR170W]

2990. PS decarboxylase (1-16:0, 2-18:1), vacuolar membrane (r_2484)
   H+ + phosphatidyl-L-serine (1-16:0, 2-18:1) → CO2 + phosphatidylethanolamine (1-16:0, 2-18:1)  (vacuolar membrane)
   Genes: PSD2 [YGR170W]

2991. PS decarboxylase (1-16:1, 2-18:1), vacuolar membrane (r_2485)
   H+ + phosphatidyl-L-serine (1-16:1, 2-18:1) → CO2 + phosphatidylethanolamine (1-16:1, 2-18:1)  (vacuolar membrane)
   Genes: PSD2 [YGR170W]

2992. PS decarboxylase (1-18:0, 2-18:1), vacuolar membrane (r_2486)
   H+ + phosphatidyl-L-serine (1-18:0, 2-18:1) → CO2 + phosphatidylethanolamine (1-18:0, 2-18:1)  (vacuolar membrane)
   Genes: PSD2 [YGR170W]

2993. PS decarboxylase (1-18:1, 2-18:1), vacuolar membrane (r_2487)
   H+ + phosphatidyl-L-serine (1-18:1, 2-18:1) → CO2 + phosphatidylethanolamine (1-18:1, 2-18:1)  (vacuolar membrane)
   Genes: PSD2 [YGR170W]

2994. phosphatidylinositol 4-kinase (1-16:0, 2-16:1), vacuolar membrane (r_2828)
   1-phosphatidyl-1D-myo-inositol (1-16:0, 2-16:1) + ATP → H+ + ADP + 1-phosphatidyl-1D-myo-inositol 4-phosphate (1-16:0, 2-16:1)  (vacuolar membrane)
   Genes: LSB6 [YJL100W]

2995. phosphatidylinositol 4-kinase (1-16:1, 2-16:1), vacuolar membrane (r_2829)
   ATP + 1-phosphatidyl-1D-myo-inositol (1-16:1, 2-16:1) → H+ + ADP + 1-phosphatidyl-1D-myo-inositol 4-phosphate (1-16:1, 2-16:1)  (vacuolar membrane)
   Genes: LSB6 [YJL100W]

2996. phosphatidylinositol 4-kinase (1-18:0, 2-16:1), vacuolar membrane (r_2830)
   ATP + 1-phosphatidyl-1D-myo-inositol (1-18:0, 2-16:1) → H+ + ADP + 1-phosphatidyl-1D-myo-inositol 4-phosphate (1-18:0, 2-16:1)  (vacuolar membrane)
   Genes: LSB6 [YJL100W]

2997. phosphatidylinositol 4-kinase (1-18:1, 2-16:1), vacuolar membrane (r_2831)
   ATP + 1-phosphatidyl-1D-myo-inositol (1-18:1, 2-16:1) → H+ + ADP + 1-phosphatidyl-1D-myo-inositol 4-phosphate (1-18:1, 2-16:1)  (vacuolar membrane)
   Genes: LSB6 [YJL100W]

2998. phosphatidylinositol 4-kinase (1-16:0, 2-18:1), vacuolar membrane (r_2832)
   ATP + 1-phosphatidyl-1D-myo-inositol (1-16:0, 2-18:1) → H+ + ADP + 1-phosphatidyl-1D-myo-inositol 4-phosphate (1-16:0, 2-18:1)  (vacuolar membrane)
   Genes: LSB6 [YJL100W]

2999. phosphatidylinositol 4-kinase (1-16:1, 2-18:1), vacuolar membrane (r_2833)
   ATP + 1-phosphatidyl-1D-myo-inositol (1-16:1, 2-18:1) → H+ + ADP + 1-phosphatidyl-1D-myo-inositol 4-phosphate (1-16:1, 2-18:1)  (vacuolar membrane)
   Genes: LSB6 [YJL100W]

3000. phosphatidylinositol 4-kinase (1-18:0, 2-18:1), vacuolar membrane (r_2834)
   ATP + 1-phosphatidyl-1D-myo-inositol (1-18:0, 2-18:1) → H+ + ADP + 1-phosphatidyl-1D-myo-inositol 4-phosphate (1-18:0, 2-18:1)  (vacuolar membrane)
   Genes: LSB6 [YJL100W]

3001. phosphatidylinositol 4-kinase (1-18:1, 2-18:1), vacuolar membrane (r_2835)
   ATP + 1-phosphatidyl-1D-myo-inositol (1-18:1, 2-18:1) → H+ + ADP + 1-phosphatidyl-1D-myo-inositol 4-phosphate (1-18:1, 2-18:1)  (vacuolar membrane)
   Genes: LSB6 [YJL100W]

3002. phosphatidylinositol 4-kinase (1-16:0, 2-16:1), nucleus (r_2844)
   ATP + 1-phosphatidyl-1D-myo-inositol (1-16:0, 2-16:1) → H+ + ADP + 1-phosphatidyl-1D-myo-inositol 4-phosphate (1-16:0, 2-16:1)  (nucleus)
   Genes: PIK1 [YNL267W]

3003. PI 4-P 5-kinase (1-16:0, 2-16:1), nucleus (r_2860)
   ATP + 1-phosphatidyl-1D-myo-inositol 4-phosphate (1-16:0, 2-16:1) → H+ + ADP + 1-phosphatidyl-1D-myo-inositol 4,5-bisphosphate (1-16:0, 2-16:1)  (nucleus)
   Genes: MSS4 [YDR208W]

3004. PI 4,5-P2 phospholipase C (1-16:0, 2-16:1), nucleus (r_3090)
   H2O + 1-phosphatidyl-1D-myo-inositol 4,5-bisphosphate (1-16:0, 2-16:1) → H+ + 1D-myo-inositol 1,4,5-trisphosphate + diglyceride (1-16:0, 2-16:1)  (nucleus)
   Genes: PLC1 [YPL268W]

3005. inositol-1,4,5-triphosphate 6-kinase, nucleus (r_0574)
   ATP + H+ + 1D-myo-inositol 1,4,5-trisphosphate → ADP + 1D-myo-inositol 1,4,5,6-tetrakisphosphate  (nucleus)
   Genes: ARG82 [YDR173C]

3006. inositol-1,4,5,6- tetrakisphosphate 3-kinase, nucleus (r_0573)
   ATP + H+ + 1D-myo-inositol 1,4,5,6-tetrakisphosphate → ADP + myo-inositol 1,3,4,5,6-pentakisphosphate  (nucleus)
   Genes: ARG82 [YDR173C]

3007. inositol-1,3,4,5,6-pentakisphosphate 2-kinase (r_0571)
   ATP + H+ + myo-inositol 1,3,4,5,6-pentakisphosphate → ADP + myo-inositol hexakisphosphate  (nucleus)
   Genes: IPK1 [YDR315C]

3008. inositol-1,4,5-trisphosphate 3-kinase, nucleus (r_0575)
   ATP + H+ + 1D-myo-inositol 1,4,5-trisphosphate → ADP + 1D-myo-inositol 1,3,4,5-tetrakisphosphate  (nucleus)
   Genes: ARG82 [YDR173C]

3009. inositol-1,3,4,5-triphosphate 6-kinase, nucleus (r_0572)
   ATP + H+ + 1D-myo-inositol 1,3,4,5-tetrakisphosphate → ADP + myo-inositol 1,3,4,5,6-pentakisphosphate  (nucleus)
   Genes: ARG82 [YDR173C]

3010. phosphatidylinositol 4-kinase (1-16:1, 2-16:1), nucleus (r_2845)
   ATP + 1-phosphatidyl-1D-myo-inositol (1-16:1, 2-16:1) → H+ + ADP + 1-phosphatidyl-1D-myo-inositol 4-phosphate (1-16:1, 2-16:1)  (nucleus)
   Genes: PIK1 [YNL267W]

3011. PI 4-P 5-kinase (1-16:1, 2-16:1), nucleus (r_2861)
   ATP + 1-phosphatidyl-1D-myo-inositol 4-phosphate (1-16:1, 2-16:1) → H+ + ADP + 1-phosphatidyl-1D-myo-inositol 4,5-bisphosphate (1-16:1, 2-16:1)  (nucleus)
   Genes: MSS4 [YDR208W]

3012. PI 4,5-P2 phospholipase C (1-16:1, 2-16:1), nucleus (r_3091)
   H2O + 1-phosphatidyl-1D-myo-inositol 4,5-bisphosphate (1-16:1, 2-16:1) → H+ + 1D-myo-inositol 1,4,5-trisphosphate + diglyceride (1-16:1, 2-16:1)  (nucleus)
   Genes: PLC1 [YPL268W]

3013. phosphatidylinositol 4-kinase (1-18:0, 2-16:1), nucleus (r_2846)
   ATP + 1-phosphatidyl-1D-myo-inositol (1-18:0, 2-16:1) → H+ + ADP + 1-phosphatidyl-1D-myo-inositol 4-phosphate (1-18:0, 2-16:1)  (nucleus)
   Genes: PIK1 [YNL267W]

3014. PI 4-P 5-kinase (1-18:0, 2-16:1), nucleus (r_2862)
   ATP + 1-phosphatidyl-1D-myo-inositol 4-phosphate (1-18:0, 2-16:1) → H+ + ADP + 1-phosphatidyl-1D-myo-inositol 4,5-bisphosphate (1-18:0, 2-16:1)  (nucleus)
   Genes: MSS4 [YDR208W]

3015. PI 4,5-P2 phospholipase C (1-18:0, 2-16:1), nucleus (r_3092)
   H2O + 1-phosphatidyl-1D-myo-inositol 4,5-bisphosphate (1-18:0, 2-16:1) → H+ + 1D-myo-inositol 1,4,5-trisphosphate + diglyceride (1-18:0, 2-16:1)  (nucleus)
   Genes: PLC1 [YPL268W]

3016. phosphatidylinositol 4-kinase (1-18:1, 2-16:1), nucleus (r_2847)
   ATP + 1-phosphatidyl-1D-myo-inositol (1-18:1, 2-16:1) → H+ + ADP + 1-phosphatidyl-1D-myo-inositol 4-phosphate (1-18:1, 2-16:1)  (nucleus)
   Genes: PIK1 [YNL267W]

3017. PI 4-P 5-kinase (1-18:1, 2-16:1), nucleus (r_2863)
   ATP + 1-phosphatidyl-1D-myo-inositol 4-phosphate (1-18:1, 2-16:1) → H+ + ADP + 1-phosphatidyl-1D-myo-inositol 4,5-bisphosphate (1-18:1, 2-16:1)  (nucleus)
   Genes: MSS4 [YDR208W]

3018. PI 4,5-P2 phospholipase C (1-18:1, 2-16:1), nucleus (r_3093)
   H2O + 1-phosphatidyl-1D-myo-inositol 4,5-bisphosphate (1-18:1, 2-16:1) → H+ + 1D-myo-inositol 1,4,5-trisphosphate + diglyceride (1-18:1, 2-16:1)  (nucleus)
   Genes: PLC1 [YPL268W]

3019. phosphatidylinositol 4-kinase (1-16:0, 2-18:1), nucleus (r_2848)
   ATP + 1-phosphatidyl-1D-myo-inositol (1-16:0, 2-18:1) → H+ + ADP + 1-phosphatidyl-1D-myo-inositol 4-phosphate (1-16:0, 2-18:1)  (nucleus)
   Genes: PIK1 [YNL267W]

3020. PI 4-P 5-kinase (1-16:0, 2-18:1), nucleus (r_2864)
   ATP + 1-phosphatidyl-1D-myo-inositol 4-phosphate (1-16:0, 2-18:1) → H+ + ADP + 1-phosphatidyl-1D-myo-inositol 4,5-bisphosphate (1-16:0, 2-18:1)  (nucleus)
   Genes: MSS4 [YDR208W]

3021. PI 4,5-P2 phospholipase C (1-16:0, 2-18:1), nucleus (r_3094)
   H2O + 1-phosphatidyl-1D-myo-inositol 4,5-bisphosphate (1-16:0, 2-18:1) → H+ + 1D-myo-inositol 1,4,5-trisphosphate + diglyceride (1-16:0, 2-18:1)  (nucleus)
   Genes: PLC1 [YPL268W]

3022. phosphatidylinositol 4-kinase (1-16:1, 2-18:1), nucleus (r_2849)
   ATP + 1-phosphatidyl-1D-myo-inositol (1-16:1, 2-18:1) → H+ + ADP + 1-phosphatidyl-1D-myo-inositol 4-phosphate (1-16:1, 2-18:1)  (nucleus)
   Genes: PIK1 [YNL267W]

3023. PI 4-P 5-kinase (1-16:1, 2-18:1), nucleus (r_2865)
   ATP + 1-phosphatidyl-1D-myo-inositol 4-phosphate (1-16:1, 2-18:1) → H+ + ADP + 1-phosphatidyl-1D-myo-inositol 4,5-bisphosphate (1-16:1, 2-18:1)  (nucleus)
   Genes: MSS4 [YDR208W]

3024. PI 4,5-P2 phospholipase C (1-16:1, 2-18:1), nucleus (r_3095)
   H2O + 1-phosphatidyl-1D-myo-inositol 4,5-bisphosphate (1-16:1, 2-18:1) → H+ + 1D-myo-inositol 1,4,5-trisphosphate + diglyceride (1-16:1, 2-18:1)  (nucleus)
   Genes: PLC1 [YPL268W]

3025. phosphatidylinositol 4-kinase (1-18:0, 2-18:1), nucleus (r_2850)
   ATP + 1-phosphatidyl-1D-myo-inositol (1-18:0, 2-18:1) → H+ + ADP + 1-phosphatidyl-1D-myo-inositol 4-phosphate (1-18:0, 2-18:1)  (nucleus)
   Genes: PIK1 [YNL267W]

3026. PI 4-P 5-kinase (1-18:0, 2-18:1), nucleus (r_2866)
   ATP + 1-phosphatidyl-1D-myo-inositol 4-phosphate (1-18:0, 2-18:1) → H+ + ADP + 1-phosphatidyl-1D-myo-inositol 4,5-bisphosphate (1-18:0, 2-18:1)  (nucleus)
   Genes: MSS4 [YDR208W]

3027. PI 4,5-P2 phospholipase C (1-18:0, 2-18:1), nucleus (r_3096)
   H2O + 1-phosphatidyl-1D-myo-inositol 4,5-bisphosphate (1-18:0, 2-18:1) → H+ + 1D-myo-inositol 1,4,5-trisphosphate + diglyceride (1-18:0, 2-18:1)  (nucleus)
   Genes: PLC1 [YPL268W]

3028. phosphatidylinositol 4-kinase (1-18:1, 2-18:1), nucleus (r_2851)
   ATP + 1-phosphatidyl-1D-myo-inositol (1-18:1, 2-18:1) → H+ + ADP + 1-phosphatidyl-1D-myo-inositol 4-phosphate (1-18:1, 2-18:1)  (nucleus)
   Genes: PIK1 [YNL267W]

3029. PI 4-P 5-kinase (1-18:1, 2-18:1), nucleus (r_2867)
   ATP + 1-phosphatidyl-1D-myo-inositol 4-phosphate (1-18:1, 2-18:1) → H+ + ADP + 1-phosphatidyl-1D-myo-inositol 4,5-bisphosphate (1-18:1, 2-18:1)  (nucleus)
   Genes: MSS4 [YDR208W]

3030. PI 4,5-P2 phospholipase C (1-18:1, 2-18:1), nucleus (r_3097)
   H2O + 1-phosphatidyl-1D-myo-inositol 4,5-bisphosphate (1-18:1, 2-18:1) → H+ + 1D-myo-inositol 1,4,5-trisphosphate + diglyceride (1-18:1, 2-18:1)  (nucleus)
   Genes: PLC1 [YPL268W]

3031. phosphatidylinositol 3-kinase (1-16:0, 2-16:1), vacuolar membrane (r_2852)
   1-phosphatidyl-1D-myo-inositol (1-16:0, 2-16:1) + ATP → H+ + ADP + 1-phosphatidyl-1D-myo-inositol 3-phosphate (1-16:0, 2-16:1)  (vacuolar membrane)
   Genes: VPS15 [YBR097W] and VPS34 [YLR240W]

3032. PI 3-P 5-kinase (1-16:0, 2-16:1), vacuolar membrane (r_2876)
   ATP + 1-phosphatidyl-1D-myo-inositol 3-phosphate (1-16:0, 2-16:1) → H+ + ADP + 1-phosphatidyl-1D-myo-inositol 3,5-bisphosphate (1-16:0, 2-16:1)  (vacuolar membrane)
   Genes: FAB1 [YFR019W]

3033. PI 3,5-P2 phosphatase (1-16:0, 2-16:1), vacuolar membrane (r_3216)
   H2O + 1-phosphatidyl-1D-myo-inositol 3,5-bisphosphate (1-16:0, 2-16:1) → phosphate + 1-phosphatidyl-1D-myo-inositol 3-phosphate (1-16:0, 2-16:1)  (vacuolar membrane)
   Genes: VAC14 [YLR386W] and FIG4 [YNL325C]

3034. phosphatidylinositol 3-kinase (1-16:1, 2-16:1), vacuolar membrane (r_2853)
   ATP + 1-phosphatidyl-1D-myo-inositol (1-16:1, 2-16:1) → H+ + ADP + 1-phosphatidyl-1D-myo-inositol 3-phosphate (1-16:1, 2-16:1)  (vacuolar membrane)
   Genes: VPS15 [YBR097W] and VPS34 [YLR240W]

3035. PI 3-P 5-kinase (1-16:1, 2-16:1), vacuolar membrane (r_2877)
   ATP + 1-phosphatidyl-1D-myo-inositol 3-phosphate (1-16:1, 2-16:1) → H+ + ADP + 1-phosphatidyl-1D-myo-inositol 3,5-bisphosphate (1-16:1, 2-16:1)  (vacuolar membrane)
   Genes: FAB1 [YFR019W]

3036. PI 3,5-P2 phosphatase (1-16:1, 2-16:1), vacuolar membrane (r_3217)
   H2O + 1-phosphatidyl-1D-myo-inositol 3,5-bisphosphate (1-16:1, 2-16:1) → phosphate + 1-phosphatidyl-1D-myo-inositol 3-phosphate (1-16:1, 2-16:1)  (vacuolar membrane)
   Genes: VAC14 [YLR386W] and FIG4 [YNL325C]

3037. phosphatidylinositol 3-kinase (1-18:0, 2-16:1), vacuolar membrane (r_2854)
   ATP + 1-phosphatidyl-1D-myo-inositol (1-18:0, 2-16:1) → H+ + ADP + 1-phosphatidyl-1D-myo-inositol 3-phosphate (1-18:0, 2-16:1)  (vacuolar membrane)
   Genes: VPS15 [YBR097W] and VPS34 [YLR240W]

3038. PI 3-P 5-kinase (1-18:0, 2-16:1), vacuolar membrane (r_2878)
   ATP + 1-phosphatidyl-1D-myo-inositol 3-phosphate (1-18:0, 2-16:1) → H+ + ADP + 1-phosphatidyl-1D-myo-inositol 3,5-bisphosphate (1-18:0, 2-16:1)  (vacuolar membrane)
   Genes: FAB1 [YFR019W]

3039. PI 3,5-P2 phosphatase (1-18:0, 2-16:1), vacuolar membrane (r_3218)
   H2O + 1-phosphatidyl-1D-myo-inositol 3,5-bisphosphate (1-18:0, 2-16:1) → phosphate + 1-phosphatidyl-1D-myo-inositol 3-phosphate (1-18:0, 2-16:1)  (vacuolar membrane)
   Genes: VAC14 [YLR386W] and FIG4 [YNL325C]

3040. phosphatidylinositol 3-kinase (1-18:1, 2-16:1), vacuolar membrane (r_2855)
   ATP + 1-phosphatidyl-1D-myo-inositol (1-18:1, 2-16:1) → H+ + ADP + 1-phosphatidyl-1D-myo-inositol 3-phosphate (1-18:1, 2-16:1)  (vacuolar membrane)
   Genes: VPS15 [YBR097W] and VPS34 [YLR240W]

3041. PI 3-P 5-kinase (1-18:1, 2-16:1), vacuolar membrane (r_2879)
   ATP + 1-phosphatidyl-1D-myo-inositol 3-phosphate (1-18:1, 2-16:1) → H+ + ADP + 1-phosphatidyl-1D-myo-inositol 3,5-bisphosphate (1-18:1, 2-16:1)  (vacuolar membrane)
   Genes: FAB1 [YFR019W]

3042. PI 3,5-P2 phosphatase (1-18:1, 2-16:1), vacuolar membrane (r_3219)
   H2O + 1-phosphatidyl-1D-myo-inositol 3,5-bisphosphate (1-18:1, 2-16:1) → phosphate + 1-phosphatidyl-1D-myo-inositol 3-phosphate (1-18:1, 2-16:1)  (vacuolar membrane)
   Genes: VAC14 [YLR386W] and FIG4 [YNL325C]

3043. phosphatidylinositol 3-kinase (1-16:0, 2-18:1), vacuolar membrane (r_2856)
   ATP + 1-phosphatidyl-1D-myo-inositol (1-16:0, 2-18:1) → H+ + ADP + 1-phosphatidyl-1D-myo-inositol 3-phosphate (1-16:0, 2-18:1)  (vacuolar membrane)
   Genes: VPS15 [YBR097W] and VPS34 [YLR240W]

3044. PI 3-P 5-kinase (1-16:0, 2-18:1), vacuolar membrane (r_2880)
   ATP + 1-phosphatidyl-1D-myo-inositol 3-phosphate (1-16:0, 2-18:1) → H+ + ADP + 1-phosphatidyl-1D-myo-inositol 3,5-bisphosphate (1-16:0, 2-18:1)  (vacuolar membrane)
   Genes: FAB1 [YFR019W]

3045. PI 3,5-P2 phosphatase (1-16:0, 2-18:1), vacuolar membrane (r_3220)
   H2O + 1-phosphatidyl-1D-myo-inositol 3,5-bisphosphate (1-16:0, 2-18:1) → phosphate + 1-phosphatidyl-1D-myo-inositol 3-phosphate (1-16:0, 2-18:1)  (vacuolar membrane)
   Genes: VAC14 [YLR386W] and FIG4 [YNL325C]

3046. phosphatidylinositol 3-kinase (1-16:1, 2-18:1), vacuolar membrane (r_2857)
   ATP + 1-phosphatidyl-1D-myo-inositol (1-16:1, 2-18:1) → H+ + ADP + 1-phosphatidyl-1D-myo-inositol 3-phosphate (1-16:1, 2-18:1)  (vacuolar membrane)
   Genes: VPS15 [YBR097W] and VPS34 [YLR240W]

3047. PI 3-P 5-kinase (1-16:1, 2-18:1), vacuolar membrane (r_2881)
   ATP + 1-phosphatidyl-1D-myo-inositol 3-phosphate (1-16:1, 2-18:1) → H+ + ADP + 1-phosphatidyl-1D-myo-inositol 3,5-bisphosphate (1-16:1, 2-18:1)  (vacuolar membrane)
   Genes: FAB1 [YFR019W]

3048. PI 3,5-P2 phosphatase (1-16:1, 2-18:1), vacuolar membrane (r_3221)
   H2O + 1-phosphatidyl-1D-myo-inositol 3,5-bisphosphate (1-16:1, 2-18:1) → phosphate + 1-phosphatidyl-1D-myo-inositol 3-phosphate (1-16:1, 2-18:1)  (vacuolar membrane)
   Genes: VAC14 [YLR386W] and FIG4 [YNL325C]

3049. phosphatidylinositol 3-kinase (1-18:0, 2-18:1), vacuolar membrane (r_2858)
   ATP + 1-phosphatidyl-1D-myo-inositol (1-18:0, 2-18:1) → H+ + ADP + 1-phosphatidyl-1D-myo-inositol 3-phosphate (1-18:0, 2-18:1)  (vacuolar membrane)
   Genes: VPS15 [YBR097W] and VPS34 [YLR240W]

3050. PI 3-P 5-kinase (1-18:0, 2-18:1), vacuolar membrane (r_2882)
   ATP + 1-phosphatidyl-1D-myo-inositol 3-phosphate (1-18:0, 2-18:1) → H+ + ADP + 1-phosphatidyl-1D-myo-inositol 3,5-bisphosphate (1-18:0, 2-18:1)  (vacuolar membrane)
   Genes: FAB1 [YFR019W]

3051. PI 3,5-P2 phosphatase (1-18:0, 2-18:1), vacuolar membrane (r_3222)
   H2O + 1-phosphatidyl-1D-myo-inositol 3,5-bisphosphate (1-18:0, 2-18:1) → phosphate + 1-phosphatidyl-1D-myo-inositol 3-phosphate (1-18:0, 2-18:1)  (vacuolar membrane)
   Genes: VAC14 [YLR386W] and FIG4 [YNL325C]

3052. phosphatidylinositol 3-kinase (1-18:1, 2-18:1), vacuolar membrane (r_2859)
   ATP + 1-phosphatidyl-1D-myo-inositol (1-18:1, 2-18:1) → H+ + ADP + 1-phosphatidyl-1D-myo-inositol 3-phosphate (1-18:1, 2-18:1)  (vacuolar membrane)
   Genes: VPS15 [YBR097W] and VPS34 [YLR240W]

3053. PI 3-P 5-kinase (1-18:1, 2-18:1), vacuolar membrane (r_2883)
   ATP + 1-phosphatidyl-1D-myo-inositol 3-phosphate (1-18:1, 2-18:1) → H+ + ADP + 1-phosphatidyl-1D-myo-inositol 3,5-bisphosphate (1-18:1, 2-18:1)  (vacuolar membrane)
   Genes: FAB1 [YFR019W]

3054. PI 3,5-P2 phosphatase (1-18:1, 2-18:1), vacuolar membrane (r_3223)
   H2O + 1-phosphatidyl-1D-myo-inositol 3,5-bisphosphate (1-18:1, 2-18:1) → phosphate + 1-phosphatidyl-1D-myo-inositol 3-phosphate (1-18:1, 2-18:1)  (vacuolar membrane)
   Genes: VAC14 [YLR386W] and FIG4 [YNL325C]

3055. PC phospholipase B (1-16:0, 2-16:1), cell envelope (r_3034)
   phosphatidylcholine (1-16:0, 2-16:1) + H2O → H+ + 1-acylglycerophosphocholine (16:0) + palmitoleate  (cell envelope)
   Genes: PLB1 [YMR008C]

3056. LPC phospholipase B (16:0), cell envelope (r_3042)
   H2O + 1-acylglycerophosphocholine (16:0) → H+ + sn-glycero-3-phosphocholine + palmitate  (cell envelope)
   Genes: PLB1 [YMR008C]

3057. PC phospholipase B (1-16:1, 2-16:1), cell envelope (r_3035)
   H2O + phosphatidylcholine (1-16:1, 2-16:1) → H+ + palmitoleate + 1-acylglycerophosphocholine (16:1)  (cell envelope)
   Genes: PLB1 [YMR008C]

3058. LPC phospholipase B (16:1), cell envelope (r_3043)
   H2O + 1-acylglycerophosphocholine (16:1) → H+ + palmitoleate + sn-glycero-3-phosphocholine  (cell envelope)
   Genes: PLB1 [YMR008C]

3059. PC phospholipase B (1-18:0, 2-16:1), cell envelope (r_3036)
   H2O + phosphatidylcholine (1-18:0, 2-16:1) → H+ + palmitoleate + 1-acylglycerophosphocholine (18:0)  (cell envelope)
   Genes: PLB1 [YMR008C]

3060. LPC phospholipase B (18:0), cell envelope (r_3044)
   H2O + 1-acylglycerophosphocholine (18:0) → H+ + sn-glycero-3-phosphocholine + stearate  (cell envelope)
   Genes: PLB1 [YMR008C]

3061. PC phospholipase B (1-18:1, 2-16:1), cell envelope (r_3037)
   H2O + phosphatidylcholine (1-18:1, 2-16:1) → H+ + palmitoleate + 1-acylglycerophosphocholine (18:1)  (cell envelope)
   Genes: PLB1 [YMR008C]

3062. LPC phospholipase B (18:1), cell envelope (r_3045)
   H2O + 1-acylglycerophosphocholine (18:1) → H+ + oleate + sn-glycero-3-phosphocholine  (cell envelope)
   Genes: PLB1 [YMR008C]

3063. PC phospholipase B (1-16:0, 2-18:1), cell envelope (r_3038)
   H2O + phosphatidylcholine (1-16:0, 2-18:1) → H+ + 1-acylglycerophosphocholine (16:0) + oleate  (cell envelope)
   Genes: PLB1 [YMR008C]

3064. PC phospholipase B (1-16:1, 2-18:1), cell envelope (r_3039)
   H2O + phosphatidylcholine (1-16:1, 2-18:1) → H+ + 1-acylglycerophosphocholine (16:1) + oleate  (cell envelope)
   Genes: PLB1 [YMR008C]

3065. PC phospholipase B (1-18:0, 2-18:1), cell envelope (r_3040)
   H2O + phosphatidylcholine (1-18:0, 2-18:1) → H+ + 1-acylglycerophosphocholine (18:0) + oleate  (cell envelope)
   Genes: PLB1 [YMR008C]

3066. PC phospholipase B (1-18:1, 2-18:1), cell envelope (r_3041)
   H2O + phosphatidylcholine (1-18:1, 2-18:1) → H+ + 1-acylglycerophosphocholine (18:1) + oleate  (cell envelope)
   Genes: PLB1 [YMR008C]

3067. PE phospholipase B (1-16:0, 2-16:1), cell envelope (r_3046_1)
   H2O + phosphatidylethanolamine (1-16:0, 2-16:1) → H+ + palmitoleate + 1-acylglycerophosphoethanolamine (16:0)  (cell envelope)
   Genes: PLB2 [YMR006C]

3068. LPE phospholipase B (16:0), cell envelope (r_3054_1)
   H2O + 1-acylglycerophosphoethanolamine (16:0) → H+ + palmitate + sn-glycero-3-phosphoethanolamine  (cell envelope)
   Genes: PLB2 [YMR006C]